Model Exported from COBRA Toolbox (emilpaulitz/PCM): MetaCyc:tetrapyrrole biosynthesis I (from glutamate)
Organism: Arabidopsis thaliana
4 reactions and 5 genes.

- S-4-Amino-5-oxopentanoate → 5-Aminolevulinate in the chloroplast. (S)-4-Amino-5-oxopentanoate 4,5-aminomutase (EC 5.4.3.8), encoded by LOC117904649 or lcl_NC_048447.1_prot_XP_034673249.1_1717.
- 2 5-Aminolevulinate → 2 H2O, water + H+, proton + Porphobilinogen in the chloroplast. porphobilinogen synthase (EC 4.2.1.24), encoded by LOC117906532 or lcl_NC_048448.1_prot_XP_034675463.1_385.
- H2O, water + 4 Porphobilinogen → 4 Ammonia + Hydroxymethylbilane in the chloroplast. uroporphyrinogen I synthetase d0 (EC 2.5.1.61), encoded by LOC117912764.
- Hydroxymethylbilane ⇌ H2O, water + Uroporphyrinogen_III in the chloroplast. URO-synthase_d0 (EC 4.2.1.75), no gene assigned.